# RNA degradation - Variovorax sp. EBFNA2
KEGG pathway vae03018
Organism: Variovorax sp. EBFNA2 (Prokaryotes > Bacteria > Betaproteobacteria > Variovorax)
Projected from a reference pathway through KEGG orthologs, so not all of it need apply to this organism.
Only part of this genome's gene assignments is listed here.
Class: Genetic Information Processing > Folding, sorting and degradation

[Genes]
- ppk1 (RZE79_17470): polyphosphate kinase [K00937; EC 2.7.4.1]
- pnp (RZE79_20655): polyribonucleotide nucleotidyltransferase [K00962; EC 2.7.7.8]
- pcnB (RZE79_23395): poly(A) polymerase [K00970; EC 2.7.7.19]
- eno (RZE79_11170): enolase 1/2/3 [K01689; EC 4.2.1.11]
- rho (RZE79_17395): transcription termination factor Rho [K03628]
- recQ (RZE79_01030): ATP-dependent DNA helicase RecQ [K03654; EC 5.6.2.4]
- hfq (RZE79_18550): host factor-I protein [K03666]
- dnaK (RZE79_10270): molecular chaperone DnaK [K04043]
- groL (RZE79_05150): chaperonin GroEL [K04077; EC 5.6.1.7]
- groL (RZE79_33560): chaperonin GroEL [K04077; EC 5.6.1.7]
- rnr (RZE79_14240): ribonuclease R [K12573; EC 3.1.13.1]
- ppk2 (RZE79_07630): polyphosphate kinase [K22468; EC 2.7.4.34]
